28088.5 (emmamglass/ProbioticsAndWomensHealth): Benzoate degradation
Organism: Legionella wadsworthii
6 reactions and 7 genes.
The model file names no subsystems; reactions are grouped by the subsystem or pathway that their identifiers have in BiGG, VMH, KEGG or MetaCyc, so a group may be only a fragment of its pathway.
Gene identifiers with a prefix, such as bmul:NP80_1640, appear to be sequence matches in KEGG and can belong to other species.

- 2-Pyrone-4,6-dicarboxylate + H2O ⇌ 4-Carboxy-2-hydroxyhexa-2,4-dienedioate + H+ in the cytosol. 2-Pyrone-4,6-dicarboxylate lactonohydrolase (EC 3.1.1.57), encoded by bmul:NP80_1640.
- 3-Hydroxypimelyl-CoA + NAD ⇌ 3-Ketopimelyl-CoA + NADH + H+ in the cytosol. 3-hydroxypimeloyl-CoA:NAD+ oxidoreductase (EC 1.1.1.259), encoded by lsh:CAB17_16935 or lcj:NCTC11976_02136.
- CoA + 3-Ketopimelyl-CoA ⇌ Acetyl-CoA + Glutaryl-CoA in the cytosol. dicarboxylate 3oxoacyl-coa thiolase (c7:0) (EC 2.3.1.-), encoded by lcj:NCTC11976_02018.
- cis,cis-Muconate + H+ ⇌ (+)-Muconolactone in the cytosol. 2,5-Dihydro-5-oxofuran-2-acetate lyase (decyclizing) (EC 5.5.1.1), encoded by bgm:CAL15_16890.
- 4-Carboxymuconolactone + H+ → CO2 + 3-oxoadipate-enol-lactone in the cytosol. 4-Carboxymuconolactone carboxy-lyase (EC 4.1.1.44), encoded by fad:CDH04_06500.
- 3-oxoadipate-enol-lactone + H2O ⇌ 3-Oxoadipate + H+ in the cytosol. 4-Carboxymethylbut-3-en-4-olide enol-lactonohydrolase (EC 3.1.1.24), encoded by psub:Pelsub_P2175.